Gut microbiome atlas model msp_0090: Pyrimidine metabolism
Organism: Alistipes putredinis (metagenomic species pangenome msp_0090)
47 reactions.
The model file names no subsystems; reactions are grouped by the subsystem or pathway that their identifiers have in BiGG, VMH, KEGG or MetaCyc, so a group may be only a fragment of its pathway.

1. rxn00107, EC 2.7.4.6
   ATP + 2'-Deoxy-5-hydroxymethylcytidine-5'-diphosphate <=> ADP + 2'-Deoxy-5-hydroxymethylcytidine-5'-triphosphate  (cytosol)

2. ATP:nucleoside-diphosphate phosphatransferase, EC 2.7.4.6
   ATP + UDP <=> ADP + UTP  (cytosol)

3. UTP:cytidine 5'-phosphotransferase, EC 2.7.1.48
   UTP + Cytidine => UDP + CMP  (cytosol)

4. UTP:ammonia ligase(ADP-forming), EC 6.3.4.2
   ATP + NH3 + UTP <=> ADP + Phosphate + CTP + 2 H+  (cytosol)

5. ATP:nucleoside-diphosphate phosphatransferase, EC 2.7.4.6
   ATP + CDP <=> ADP + CTP  (cytosol)

6. UTP:ammonia ligase(ADP-forming), EC 6.3.4.2
   H2O + ATP + L-Glutamine + UTP => ADP + Phosphate + L-Glutamate + CTP + 2 H+  (cytosol)

7. UTP:uridine 5'-phosphotransferase, EC 2.7.1.48
   UTP + Uridine => UDP + UMP  (cytosol)

8. ATP:nucleoside-phosphate phosphotransferase, EC 2.7.4.4, 2.7.4.14, 2.7.4.22, 2.7.4.-
   ATP + UMP <=> ADP + UDP  (cytosol)

9. Uridine 5'-monophosphate phosphohydrolase, EC 3.1.3.5, 3.1.3.5
   H2O + UMP => Phosphate + H+ + Uridine  (cytosol)

10. ATP:uridine 5'-phosphotransferase, EC 2.7.1.48
   ATP + Uridine => ADP + UMP  (cytosol)

11. Orotidine-5'-phosphate carboxy-lyase, EC 4.1.1.23
   H+ + Orotidylic acid <=> CO2 + UMP  (cytosol)

12. GTP:uridine 5'-phosphotransferase, EC 2.7.1.48
   GTP + Uridine => GDP + UMP  (cytosol)

13. ITP:uridine 5'-phosphotransferase, EC 2.7.1.48
   ITP + Uridine => IDP + UMP  (cytosol)

14. Uridine:orthophosphate ribosyltransferase, EC 2.4.2.2, 2.4.2.3
   Phosphate + H+ + Uridine <=> Uracil + Ribose 1-phosphate  (cytosol)

15. UMP:pyrophosphate phosphoribosyltransferase, EC 2.4.2.9
   Uracil + PRPP => PPi + UMP  (cytosol)

16. deoxyuridine:orthophosphate 2-deoxy-D-ribosyltransferase, EC 2.4.2.1, 2.4.2.4, 2.4.2.23, 2.4.2.2
   Phosphate + H+ + Deoxyuridine <=> Uracil + deoxyribose-1-phosphate  (cytosol)

17. dGTP:uridine 5'-phosphotransferase, EC 2.7.1.48
   dGTP + Uridine => UMP + dGDP  (cytosol)

18. dUTP:uridine 5'-phosphotransferase, EC 2.7.1.48
   Uridine + dUTP => UMP + dUDP  (cytosol)

19. ATP:dTMP phosphotransferase, EC 2.7.4.4, 2.7.4.9
   ATP + dUMP <=> ADP + dUDP  (cytosol)

20. ATP:nucleoside-diphosphate phosphatransferase, EC 2.7.4.6
   ATP + dUDP <=> ADP + dUTP  (cytosol)

21. dUTP nucleotidohydrolase, EC 3.6.1.19, 3.6.1.23
   H2O + dUTP => PPi + dUMP  (cytosol)

22. 5'-nucleotidase (dUMP), EC 3.1.3.5, 3.1.3.5
   H2O + dUMP => Phosphate + H+ + Deoxyuridine  (cytosol)

23. ATP:deoxyuridine 5'-phosphotransferase, EC 2.7.1.21
   ATP + Deoxyuridine => ADP + dUMP  (cytosol)

24. dUTP:cytidine 5'-phosphotransferase, EC 2.7.1.48
   dUTP + Cytidine => CMP + dUDP  (cytosol)

25. Ribonucleotide reductase: UTP, EC 1.17.4.2
   UTP + trdrd => H2O + dUTP + trdox  (cytosol)

26. Cytidine-5'-monophosphate phosphohydrolase, EC 3.1.3.5, 3.1.3.5
   H2O + CMP => Phosphate + H+ + Cytidine  (cytosol)

27. ATP:cytidine 5'-phosphotransferase, EC 2.7.1.48
   ATP + Cytidine => ADP + CMP  (cytosol)

28. GTP:cytidine 5'-phosphotransferase, EC 2.7.1.48
   GTP + Cytidine => GDP + CMP  (cytosol)

29. ITP:cytidine 5'-phosphotransferase, EC 2.7.1.48
   ITP + Cytidine => CMP + IDP  (cytosol)

30. Cytidine aminohydrolase, EC 3.5.4.5
   H2O + H+ + Cytidine => NH3 + Uridine  (cytosol)

31. dGTP:cytidine 5'-phosphotransferase, EC 2.7.1.48
   dGTP + Cytidine => CMP + dGDP  (cytosol)

32. ATP:CMP phosphotransferase, EC 2.7.4.14
   ATP + CMP <=> ADP + CDP  (cytosol)

33. Carbon-dioxide:L-glutamine amido-ligase (ADP-forming,, EC 6.3.5.5
   H2O + 2 ATP + L-Glutamine + H2CO3 => 2 ADP + Phosphate + L-Glutamate + H+ + Carbamoylphosphate  (cytosol)

34. Carbamoyl-phosphate:L-aspartate carbamoyltransferase, EC 2.1.3.2
   L-Aspartate + Carbamoylphosphate => Phosphate + 2 H+ + N-Carbamoyl-L-aspartate  (cytosol)

35. (S)-Dihydroorotate amidohydrolase, EC 3.5.2.3
   H2O + S-Dihydroorotate <=> H+ + N-Carbamoyl-L-aspartate  (cytosol)

36. ATP:dTMP phosphotransferase, EC 2.7.4.12, 2.7.4.9
   ATP + dTMP <=> ADP + dTDP  (cytosol)

37. Deoxycytidine aminohydrolase, EC 3.5.4.14, 3.5.4.5
   H2O + H+ + Deoxycytidine => NH3 + Deoxyuridine  (cytosol)

38. 2',3'-Cyclic UMP 3'-nucleotidohydrolase, EC 3.1.4.16
   H2O + 2',3'-Cyclic UMP => 3'-UMP  (cytosol)

39. Uridine 3'-monophosphate phosphohydrolase, EC 3.1.3.6
   H2O + 3'-UMP => Phosphate + H+ + Uridine  (cytosol)

40. 2',3'-Cyclic CMP 3'-nucleotidohydrolase, EC 3.1.4.16
   H2O + 2',3'-Cyclic CMP => 3'-CMP  (cytosol)

41. Cytidine 3'-phosphate phosphohydrolase, EC 3.1.3.6
   H2O + 3'-CMP => Phosphate + H+ + Cytidine  (cytosol)

42. TRDR, EC 1.6.4.5, 1.8.1.9
   NADP + trdrd => NADPH + H+ + trdox  (cytosol)

43. 2'-Deoxyuridine 5'-diphosphate:oxidized-thioredoxin, EC 1.17.4.1
   UDP + trdrd => H2O + dUDP + trdox  (cytosol)

44. (S)-Dihydroorotate:oxygen oxidoreductase, EC 1.3.3.1, 1.3.99.11
   O2 + S-Dihydroorotate => H2O2 + Orotate  (cytosol)

45. (S)-Dihydroorotate:(acceptor) oxidoreductase, EC 1.3.1.14, 1.3.99.11, 1.3.3.2
   NADH + H+ + Orotate => NAD + S-Dihydroorotate  (cytosol)

46. (S)-dihydroorotate:quinone oxidoreductase, EC 1.3.5.2
   S-Dihydroorotate + Chinone => Orotate + Quinol  (cytosol)

47. Orotidine-5'-phosphate:pyrophosphate phosphoribosyltransferase, EC 2.4.2.10
   PRPP + Orotate => PPi + Orotidylic acid  (cytosol)